AGORA2 Thermus scotoductus DSM 8553: Cell wall biosynthesis
Organism: Thermus scotoductus DSM 8553
37 reactions and 17 genes.

- N-Acetyl-beta-D-mannosaminyl-1,4-N-acetyl-D- glucosaminyldiphosphoundecaprenol + 45 CDPglycerol <-> 45 CMP + 45 H+ + Prenol-45n teichoic acid in the cytosol. CDP-glycerol polyglycerophosphate glycerophosphotransferase, no gene assigned.
- 45 D-alanine + 45 ATP + Prenol-45n teichoic acid -> 45 AMP + 45 H2O + 45 Diphosphate + Prenol-45n teichoic acid-alanine substituted in the cytosol. D-alanine-polyphosphoribitol ligase, no gene assigned.
- Peptidoglycan polymer (n-1 subunits) + Prenol-45n teichoic acid-alanine substituted <-> glycerol teichoic acid (n=45), linked, D-ala substituted + Undecaprenyl phosphate in the cytosol. Teichoic acid D-alanine substituted export, no gene assigned.
- UDP-N-acetyl-alpha-D-glucosamine(2-) + Undecaprenyl phosphate -> UMP + Undecaprenyl diphospho N-acetyl-glucosamine in the cytosol. UDP-N-acetylglucosamine:undecaprenylphosphate N-acetylglucosamine -1-phosphate transferase (EC 2.7.8.33), encoded by F604_RS0106995.
- H2O + 30 UDP-N-acetyl-D-galactosamine(2-) + 30 UDPglucose <-> minor teichoic acid (acetylgalactosamine glucose phosphate, n=30) + 30 UDP + 30 UMP in the cytosol. Minor teichoic acid synthesis (n=30), no gene assigned.
- UDP-N-acetylmuramoyl-L-alanyl-gamma-D-glutamyl-L-lysyl-D-alanyl-D-alanine + Undecaprenyl phosphate -> Undecaprenyl-diphospho-N-acetylmuramoyl-L-alanyl-gamma-D-glutamyl-L-lysyl-D-alanyl-D-alanine + UMP in the cytosol. phospho-N-acetylmuramoyl-pentapeptide-transferase (gamma-glutamate) (EC 2.7.8.13), encoded by F604_RS0107570.
- Undecaprenyl-diphospho-N-acetylmuramoyl-L-alanyl-gamma-D-glutamyl-L-lysyl-D-alanyl-D-alanine + UDP-N-acetyl-alpha-D-glucosamine(2-) -> H+ + Undecaprenyl-diphospho-N-acetylmuramoyl-(N-acetylglucosamine)-L-alanyl-gamma-D-glutamyl-L-lysyl-D-alanyl-D-alanine + UDP in the cytosol. UDP-N-acetylglucosamine-N-acetylmuramyl-(pentapeptide)pyrophosphoryl-undecaprenol N-acetylglucosamine transferase (EC 2.4.1.227), encoded by F604_RS0107585.
- ATP + Ammonium + Undecaprenyl-diphospho-N-acetylmuramoyl-(N-acetylglucosamine)-L-alanyl-gamma-D-glutamyl-L-lysyl-D-alanyl-D-alanine -> ADP + H+ + phosphate + Undecaprenyl-diphospho-N-acetylmuramoyl-(N-acetylglucosamine)-L-alanyl-D-isoglutaminyl-L-lysyl-D-alanyl-D-alanine in the cytosol. glutamine synthetase (uaaGgla) (EC 6.3.1.2), encoded by glnA [F604_RS0107060].
- Undecaprenyl phosphate + UDP-N-acetylmuramoyl-L-alanyl-D-glutamyl-meso-2,6-diaminopimeloyl-D-alanyl-D-alanine -> Undecaprenyl-diphospho-N-acetylmuramoyl-L-alanyl-D-glutamyl-meso-2,6-diaminopimeloyl-D-alanyl-D-alanine + UMP in the cytosol. phospho-N-acetylmuramoyl-pentapeptide-transferase (meso-2,6-diaminopimelate) (EC 2.7.8.13), encoded by F604_RS0107570.
- UDP-N-acetyl-alpha-D-glucosamine(2-) + Undecaprenyl-diphospho-N-acetylmuramoyl-L-alanyl-D-glutamyl-meso-2,6-diaminopimeloyl-D-alanyl-D-alanine -> H+ + Undecaprenyl-diphospho-N-acetylmuramoyl-(N-acetylglucosamine)-L-ala-D-glu-meso-2,6-diaminopimeloyl-D-ala-D-ala + UDP in the cytosol. UDP-N-acetylglucosamine-N-acetylmuramyl-(pentapeptide)pyrophosphoryl-undecaprenol N-acetylglucosamine transferase (EC 2.4.1.227), encoded by F604_RS0107585.
- ATP + Ammonium + Undecaprenyl-diphospho-N-acetylmuramoyl-(N-acetylglucosamine)-L-ala-D-glu-meso-2,6-diaminopimeloyl-D-ala-D-ala -> ADP + H+ + phosphate + Undecaprenyl-diphospho-N-acetylmuramoyl-(N-acetylglucosamine)-L-alanyl-D-glutaminyl-meso-2,6-diaminopimeloyl-D-alanyl-D-alanine in the cytosol. glutamine synthetase (uaagmda) (EC 6.3.1.2), encoded by glnA [F604_RS0107060].
- Peptidoglycan polymer (n-1 subunits) + H+ + Undecaprenyl-diphospho-N-acetylmuramoyl-(N-acetylglucosamine)-L-ala-D-glu-meso-2,6-diaminopimeloyl-D-ala-D-ala -> Peptidoglycan polymer (n subunits) + CO2 + Undecaprenyl diphosphate in the cytosol. Peptidoglycan subunit synthesis, encoded by F604_RS12055.
- H2O + Undecaprenyl diphosphate -> H+ + phosphate + Undecaprenyl phosphate in the cytosol. undecaprenyl-diphosphatase (EC 3.6.1.27), encoded by F604_RS0110210.
- Peptidoglycan polymer (n-1 subunits) + Prenol-45n teichoic acid-glucose substituted <-> glycerol teichoic acid (n=45), linked, glucose substituted + Undecaprenyl phosphate in the cytosol. Teichoic acid glucose substituted export, no gene assigned.
- Peptidoglycan polymer (n-1 subunits) + Prenol-45n teichoic acid <-> glycerol teichoic acid (n=45), linked, unsubstituted + Undecaprenyl phosphate in the cytosol. Teichoic acid unsubstituted export, no gene assigned.
- Prenol-45n teichoic acid + 45 UDPglucose <-> 45 H+ + Prenol-45n teichoic acid-glucose substituted + 45 UDP in the cytosol. Polyglycerol-phosphate alpha-glucosyltransferase, no gene assigned.
- Acetyl-CoA + D-Glucosamine 1-phosphate -> N-Acetyl-D-glucosamine 1-phosphate + CoA + H+ in the cytosol. glucosamine-1-phosphate N-acetyltransferase (EC 2.3.1.157), encoded by glmU [F604_RS0105150] and glmU [F604_RS0105150].
- ATP + Ammonium + Undecaprenyl-diphospho-N-acetylmuramoyl-(N-acetylglucosamine)-L-alanyl-D-glutamyl-L-lysyl-D-alanyl-D-alanine -> ADP + H+ + phosphate + Undecaprenyl-diphospho-N-acetylmuramoyl-(N-acetylglucosamine)-L-alanyl-D-glutaminyl-L-lysyl-D-alanyl-D-alanine in the cytosol. glutamine synthetase (uaaAgld) (EC 6.3.1.2), encoded by glnA [F604_RS0107060].
- Glycerol 3-phosphate + fa6coa,Iso-C16:0 CoA Isohexadecanoyl-CoA <-> 1-hexadecanoyl-sn-glycerol 3-phosphate + CoA in the cytosol. Hexadecanoyl(palmitoyl)-glycerol-3-phosphate O-acyltransferase, encoded by plsX [F604_RS0111030] and (plsY [F604_RS0101065] or F604_RS0101485).
- D-Glucosamine 1-phosphate <-> D-Glucosamine 6-phosphate in the cytosol. phosphoglucosamine mutase (EC 5.4.2.10), encoded by F604_RS12305 or glmM [F604_RS0101435] or F604_RS0102200.
- Glycerol 3-phosphate + Stearoyl-CoA (n-C18:0CoA) -> 1-octadecanoyl-sn-glycerol 3-phosphate + CoA in the cytosol. Stearoyl-glycerol-3-phosphate O-acyltransferase, encoded by plsX [F604_RS0111030] and (F604_RS0101485 or plsY [F604_RS0101065]).
- Glycerol 3-phosphate + Tetradecanoyl-CoA (n-C14:0CoA) <-> 1-tetradecanoyl-sn-glycerol 3-phosphate + CoA in the cytosol. Tetradecanoyl-CoA(myristoyl)-glycerol-3-phosphate O-acyltransferase, encoded by (plsY [F604_RS0101065] or F604_RS0101485) and plsX [F604_RS0111030].
- Myristoyllipoteichoic acid (n=24), linked, unsubstituted + 24 UDP-N-acetyl-alpha-D-glucosamine(2-) <-> 24 H+ + Myristoyllipoteichoic acid (n=24), linked, N-acetyl-D-glucosamine + 24 UDP in the cytosol. myristoyl-lipoteichoic acid synthesis (n=24), linked, N-acetylglucosamine substituted (EC 2.7.8.-), encoded by F604_RS0106995.
- Palmitoyllipoteichoic acid (n=24), linked, unsubstituted + 24 UDP-N-acetyl-alpha-D-glucosamine(2-) <-> 24 H+ + Palmitoyllipoteichoic acid (n=24), linked, N-acetyl-D-glucosamine + 24 UDP in the cytosol. palmitoyl-lipoteichoic acid synthesis (n=24), linked, N-acetylglucosamine substituted (EC 2.7.8.-), encoded by F604_RS0106995.
- Stearoyllipoteichoic acid (n=24), linked, unsubstituted + 24 UDP-N-acetyl-alpha-D-glucosamine(2-) <-> 24 H+ + Stearoyllipoteichoic acid (n=24), linked, N-acetyl-D-glucosamine + 24 UDP in the cytosol. stearoyl-lipoteichoic acid synthesis (n=24), linked, N-acetylglucosamine substituted (EC 2.7.8.-), encoded by F604_RS0106995.
- Anteisopentadecanoyllipoteichoic acid (n=24), linked, unsubstituted + 24 UDP-N-acetyl-alpha-D-glucosamine(2-) <-> Anteisopentadecanoyllipoteichoic acid (n=24), linked, N-acetyl-D-glucosamine + 24 H+ + 24 UDP in the cytosol. anteisopentadecanoyl-lipoteichoic acid synthesis (n=24), linked, N-acetylglucosamine substituted (EC 2.7.8.-), encoded by F604_RS0106995.
- Anteisoheptadecanoyllipoteichoic acid (n=24), linked, unsubstituted + 24 UDP-N-acetyl-alpha-D-glucosamine(2-) <-> Anteisoheptadecanoyllipoteichoic acid (n=24), linked, N-acetyl-D-glucosamine + 24 H+ + 24 UDP in the cytosol. anteisoheptadecanoyl-lipoteichoic acid synthesis (n=24), linked, N-acetylglucosamine substituted (EC 2.7.8.-), encoded by F604_RS0106995.
- Isotetradecanoyllipoteichoic acid (n=24), linked, unsubstituted + 24 UDP-N-acetyl-alpha-D-glucosamine(2-) <-> 24 H+ + Isotetradecanoyllipoteichoic acid (n=24), linked, N-acetyl-D-glucosamine + 24 UDP in the cytosol. isotetradecanoyl-lipoteichoic acid synthesis (n=24), linked, N-acetylglucosamine substituted (EC 2.7.8.-), encoded by F604_RS0106995.
- Isopentadecanoyllipoteichoic acid (n=24), linked, unsubstituted + 24 UDP-N-acetyl-alpha-D-glucosamine(2-) <-> 24 H+ + Isopentadecanoyllipoteichoic acid (n=24), linked, N-acetyl-D-glucosamine + 24 UDP in the cytosol. isopentadecanoyl-lipoteichoic acid synthesis (n=24), linked, N-acetylglucosamine substituted (EC 2.7.8.-), encoded by F604_RS0106995.
- Isohexadecanoyllipoteichoic acid (n=24), linked, unsubstituted + 24 UDP-N-acetyl-alpha-D-glucosamine(2-) <-> 24 H+ + Isohexadecanoyllipoteichoic acid (n=24), linked, N-acetyl-D-glucosamine + 24 UDP in the cytosol. isohexadecanoyl-lipoteichoic acid synthesis (n=24), linked, N-acetylglucosamine substituted (EC 2.7.8.-), encoded by F604_RS0106995.
- Isoheptadecanoyllipoteichoic acid (n=24), linked, unsubstituted + 24 UDP-N-acetyl-alpha-D-glucosamine(2-) <-> 24 H+ + Isoheptadecanoyllipoteichoic acid (n=24), linked, N-acetyl-D-glucosamine + 24 UDP in the cytosol. isoheptadecanoyl-lipoteichoic acid synthesis (n=24), linked, N-acetylglucosamine substituted (EC 2.7.8.-), encoded by F604_RS0106995.
- H+ + NADPH + UDP-N-acetyl-3-O-(1-carboxyvinyl)-D-glucosamine -> NADP+ + UDP-N-acetylmuramate in the cytosol. UDP-N-acetylenolpyruvoylglucosamine reductase (EC 1.1.1.158), encoded by F604_RS0107595.
- L-alanine + ATP + UDP-N-acetylmuramate -> ADP + H+ + phosphate + UDP-N-acetylmuramoyl-L-alanine in the cytosol. UDP-N-acetylmuramoyl-L-alanine synthetase (EC 6.3.2.8), encoded by murC [F604_RS0107590].
- ATP + D-Glutamate + UDP-N-acetylmuramoyl-L-alanine -> ADP + H+ + phosphate + UDP-N-acetylmuramoyl-L-alanyl-D-glutamate in the cytosol. UDP-N-acetylmuramoyl-L-alanyl-D-glutamate synthetase (EC 6.3.2.9), encoded by F604_RS0107575.
- meso-2,6-Diaminoheptanedioate + ATP + UDP-N-acetylmuramoyl-L-alanyl-D-glutamate -> ADP + H+ + phosphate + UDP-N-acetylmuramoyl-L-alanyl-D-gamma-glutamyl-meso-2,6-diaminopimelate in the cytosol. UDP-N-acetylmuramoyl-L-alanyl-D-glutamyl-meso-2,6-diaminopimelate synthetase (EC 6.3.2.13), no gene assigned.
- D-Alanyl-D-alanine + ATP + UDP-N-acetylmuramoyl-L-alanyl-D-gamma-glutamyl-meso-2,6-diaminopimelate -> ADP + H+ + phosphate + UDP-N-acetylmuramoyl-L-alanyl-D-glutamyl-meso-2,6-diaminopimeloyl-D-alanyl-D-alanine in the cytosol. UDP-N-acetylmuramoyl-L-alanyl-D-glutamyl-meso-2,6-diaminopimeloyl-D-alanyl-D-alanine synthetase (EC 6.3.2.15), no gene assigned.
- Farnesyl diphosphate + 8 Isopentenyl diphosphate -> 8 Diphosphate + Undecaprenyl diphosphate in the cytosol. Undecaprenyl diphosphate synthase (EC 2.5.1.31), encoded by F604_RS0103635.

Genes: F604_RS0106995, glmU, glnA, plsX, plsY, F604_RS0101485, F604_RS0107570, F604_RS12055, F604_RS12305, glmM, F604_RS0102200, F604_RS0107585, F604_RS0107575, murC, F604_RS0107595, F604_RS0110210, F604_RS0103635